Lactobacillus plantarum strain FBR4 (Tjmoutinho/Lactobacillus), a genome-scale metabolic model of Lactiplantibacillus plantarum: subsystems with one or two reactions
The model file names no subsystems; reactions are grouped by the subsystem or pathway that their identifiers have in BiGG, VMH, KEGG or MetaCyc, so a group may be only a fragment of its pathway.

Biosynthesis of siderophore group nonribosomal peptides
- H2O + Isochorismate -> Pyruvate + 2,3-Dihydroxy-2,3-dihydrobenzoate in the cytosol. Isochorismate pyruvate-hydrolase (EC 3.3.2.1), encoded by 1590_._197_._peg_._13.

Limonene and pinene degradation
- H2O + NAD + trans-2-Methyl-5-isopropylhexa-2,5-dienal <-> NADH + 2 H+ + trans-2-Methyl-5-isopropylhexa-2,5-dienoic acid in the cytosol. trans-2-Methyl-5-isopropylhexa-2,5-dienal dehydrogenase (EC 1.2.1.-), encoded by 1590_._197_._peg_._2097.
- H2O + NAD + cis-2-Methyl-5-isopropylhexa-2,5-dienal <-> NADH + 2 H+ + cis-2-Methyl-5-isopropylhexa-2,5-dienoic acid in the cytosol. cis-2-Methyl-5-isopropylhexa-2,5-dienal dehydrogenase (EC 1.2.1.-), encoded by 1590_._197_._peg_._2097.

S-adenosyl-L-methionine cycle I
- S-Ribosylhomocysteine -> Homocysteine + 4-5-dihydroxy-2-3-pentanedione in the cytosol. S-ribosylhomocysteine lyase (EC 4.4.1.21), encoded by 1590_._197_._peg_._3198.

superpathway of purines degradation in plants
- H2O + H+ + Guanosine <-> NH3 + Xanthosine in the cytosol. Guanosine aminohydrolase (EC 3.5.4.15), encoded by 1590_._197_._peg_._2112.

homospermidine biosynthesis
- Putrescine + Spermidine <-> 1,3-Propanediamine + Homospermidine in the cytosol. Spermidine:putrescine 4-aminobutyltransferase (propane-1,3-diamine-forming) (EC 2.5.1.44, 2.5.1.45), encoded by 1590_._197_._peg_._2475.

(aminomethyl)phosphonate degradation
- H2O + PPi -> 2 Phosphate + H+ in the cytosol. diphosphate phosphohydrolase (EC 3.6.1.1), encoded by 1590_._197_._peg_._170.

Tropane, piperidine and pyridine alkaloid biosynthesis
- 2 Putrescine <-> NH3 + Homospermidine in the cytosol. Putrescine:putrescine 4-aminobutyltransferase (ammonia-forming) (EC 2.5.1.44), encoded by 1590_._197_._peg_._2475.

Ascorbate and aldarate metabolism
- D-Mucic acid -> H2O + 5-Dehydro-4-deoxy-D-glucarate in the cytosol. galactarate hydro-lyase (5-dehydro-4-deoxy-D-glucarate-forming) (EC 4.2.1.42), encoded by 1590_._197_._peg_._2169.
- Phosphate + H+ + GDP-L-galactose <-> GDP + L-Galactose 1-phosphate in the cytosol. rxn07493 (EC 2.7.7.-, 2.7.7.69), encoded by 1590_._197_._peg_._200.

Inositol phosphate metabolism
- H2O + Inositol 1-phosphate -> Phosphate + L-Inositol in the cytosol. 1D-myo-Inositol 1-phosphate phosphohydrolase (EC 3.1.3.25), encoded by 1590_._197_._peg_._603.
- H2O + Inositol 4-phosphate -> Phosphate + L-Inositol in the cytosol. 1D-myo-Inositol 4-phosphate phosphohydrolase (EC 3.1.3.25), encoded by 1590_._197_._peg_._603.

pyruvate fermentation to opines
- H2O + NAD + beta-Alanopine <-> NADH + Pyruvate + H+ + beta-Alanine in the cytosol. N-(D-1-carboxyethyl)-beta-alanine:NAD+ oxidoreductase (beta-alanine-forming) (EC 1.5.1.26), encoded by 1590_._197_._peg_._196.

L-proline biosynthesis II (from arginine)
- H2O + 2 H+ + Citrulline <-> CO2 + NH3 + Ornithine in the cytosol. L-Citrulline N5-carbamoyldihydrolase (EC 3.5.1.20), encoded by 1590_._197_._peg_._1170 or 1590_._197_._peg_._1228 or 1590_._197_._peg_._1364 or 1590_._197_._peg_._2096.

poly(ribitol phosphate) wall teichoic acid biosynthesis I (B. subtilis)
- UDP-N-acetyl-D-mannosamine + Undecaprenyl diphospho N-acetyl-glucosamine <-> UDP + N-Acetyl-beta-D-mannosaminyl-1,4-N-acetyl-D- glucosaminyldiphosphoundecaprenol in the cytosol. UDP-N-acetyl-D-mannosamine:N-acetyl-beta-D-glucosaminyldiphosphoundecaprenol beta-1,4-N-acetylmannosaminyltransferase (EC 2.4.1.187), encoded by 1590_._197_._peg_._3137.

Sphingolipid metabolism
- H2O + Sphingomyelin <-> H+ + Ceramide + Phosphocholine in the cytosol. Sphingomyelin cholinephosphohydrolase (EC 3.1.4.12), encoded by 1590_._197_._peg_._1469.
- CDPcholine + Sphingoid <-> CMP + H+ + Sphingosyl-phosphocholine in the cytosol. CDPcholine:sphingosine cholinephosphotransferase (EC 2.7.8.10), encoded by 1590_._197_._peg_._159.

fructan biosynthesis
- 2 Sucrose <-> D-Glucose + 1F-beta-D-Fructosylsucrose in the cytosol. sucrose:sucrose 1'-beta-D-fructosyltransferase (EC 2.4.1.99), encoded by 1590_._197_._peg_._3136 or 1590_._197_._peg_._772.

glycerol degradation I
- Glycerol [cytosol] <-> Glycerol [extracellular]. glycerol transport in/out via diffusion reversible, encoded by 1590_._197_._peg_._1500 or 1590_._197_._peg_._2325 or 1590_._197_._peg_._2820 or 1590_._197_._peg_._2874 or 1590_._197_._peg_._379.

citrate lyase activation
- ATP + Dephospho-CoA <-> Adenine + 2'-(5''-triphosphoribosyl)-3'-dephospho-CoA in the cytosol. ATP:3'-dephospho-CoA 5-triphosphoribosyltransferase (EC 2.4.2.52, 2.7.8.25), encoded by 1590_._197_._peg_._2057.

Clavulanic acid biosynthesis
- L-Arginine + Glyceraldehyde3-phosphate <-> Phosphate + H+ + L-N2-(2-Carboxyethyl)arginine in the cytosol. rxn03762 (EC 2.5.1.66), encoded by 1590_._197_._peg_._2068 or 1590_._197_._peg_._2421.

Synthesis and degradation of ketone bodies
- H2O + Acetyl-CoA + Acetoacetyl-CoA -> CoA + H+ + HMG-CoA in the cytosol. acetyl-CoA:acetoacetyl-CoA C-acetyltransferase (thioester-hydrolysing, carboxymethyl-forming) (EC 2.3.3.10, 4.1.3.5), encoded by 1590_._197_._peg_._367.

Arachidonic acid metabolism
- 2 GSH + 15(S)-HPETE <-> H2O + Oxidized glutathione + 15(S)-HETE in the cytosol. Glutathione: 15-HPETE oxidoreductase (EC 1.11.1.9), encoded by 1590_._197_._peg_._987.
- 2 GSH + 5(S)-HPETE <-> H2O + Oxidized glutathione + 5-HETE in the cytosol. Glutathione: 5-HPETE oxidoreductase (EC 1.11.1.9), encoded by 1590_._197_._peg_._987.

Ether lipid metabolism
- CMP + 2 H+ + Plasmenylethanolamine <-> CDPethanolamine + 1-Alkenyl-2-acylglycerol in the cytosol. rxn07261 (EC 2.7.8.1), encoded by 1590_._197_._peg_._644.
- CDPethanolamine + 1-Alkyl-2-acylglycerol <-> CMP + 2 H+ + 1-Alkyl-2-acylglycerophosphoethanolamine in the cytosol. CDPethanolamine:1-alkyl-2-acylglycerol ethanolaminephosphotransferase (EC 2.7.8.1), encoded by 1590_._197_._peg_._644.

Lipoic acid metabolism
- ATP + Lipoate <-> PPi + Lipoyl-AMP in the cytosol. ATP:lipoate adenylyltransferase (EC 2.7.7.63), encoded by 1590_._197_._peg_._2482 or 1590_._197_._peg_._737.

succinoglycan biosynthesis
- UDP-galactose + Undecaprenylphosphate <-> UMP + alpha-D-Galactosyl-diphosphoundecaprenol in the cytosol. UDP galactose:undecaprenyl-phosphate galactose phosphotransferase (EC 2.7.8.6), encoded by 1590_._197_._peg_._2161 or 1590_._197_._peg_._836.

Polycyclic aromatic hydrocarbon degradation
- H2O + NAD + 1-Hydroxy-2-naphthaldehyde <-> NADH + 2 H+ + 1-Hydroxy-2-naphthoate in the cytosol. rxn03921 (EC 1.2.1.-), encoded by 1590_._197_._peg_._2097.
- H2O + NAD + o-Formylbenzoic acid <-> NADH + 2 H+ + Phthalate in the cytosol. 2-formylbenzoate:NAD+ oxidoreductase (EC 1.2.1.78), encoded by 1590_._197_._peg_._2097.

Chloroalkane and chloroalkene degradation
- NAD + trans-3-Chloro-2-propene-1-ol <-> NADH + H+ + 3-Chloroallyl aldehyde in the cytosol. trans-3-Chloro-2-propene-1-ol:NAD+ oxidoreductase (EC 1.1.1.1), encoded by 1590_._197_._peg_._1283 or 1590_._197_._peg_._1539 or 1590_._197_._peg_._18 or 1590_._197_._peg_._3303 or 1590_._197_._peg_._600.
- NAD + cis-3-Chloro-2-propene-1-ol <-> NADH + H+ + cis-3-Chloroallyl aldehyde in the cytosol. cis-3-Chloro-2-propene-1-ol:NAD+ oxidoreductase (EC 1.1.1.1), encoded by 1590_._197_._peg_._1283 or 1590_._197_._peg_._1539 or 1590_._197_._peg_._18 or 1590_._197_._peg_._3303 or 1590_._197_._peg_._600.

Flavone and flavonol biosynthesis
- S-Adenosyl-L-methionine + Apigenin <-> S-Adenosyl-homocysteine + H+ + Acacetin in the cytosol. S-Adenosyl-L-methionine:5,7,4'-trihydroxyflavone 4'-O-methyltransferase (EC 2.1.1.75), encoded by 1590_._197_._peg_._2703 or 1590_._197_._peg_._46.

Butanoate metabolism
- ACTN <-> (S)-Acetoin in the cytosol. (R)-Acetoin racemase (EC 5.1.2.4), encoded by 1590_._197_._peg_._2018.

rubber biosynthesis
- Isopentenyldiphosphate + Farnesyldiphosphate -> PPi + H+ + trans,trans,cis-Geranylgeranyl diphosphate in the cytosol. Farnesyl diphosphate:Isopentenyl diphosphate farnesyl cistransferase (EC 2.5.1.-), encoded by 1590_._197_._peg_._353.

Nitrogen metabolism
- H2O + NADP + Nitrite <-> NADPH + H+ + Nitrate in the cytosol. nitrite:NADP+ oxidoreductase (EC 1.7.1.2, 1.7.1.3), encoded by 1590_._197_._peg_._2615.

sophoraflavanone G biosynthesis
- DMAPP + Leachianone G <-> PPi + H+ + Sophoraflavanone G in the cytosol. dimethylallyl-diphosphate:leachianone-G 2''-dimethylallyltransferase (EC 2.5.1.71), encoded by 1590_._197_._peg_._1979.

galactitol degradation
- NAD + Galactitol 1-phosphate <-> NADH + L-Tagatose 6-phosphate in the cytosol. galactitol-1-phosphate:NAD+ oxidoreductase (EC 1.1.1.251), encoded by 1590_._197_._peg_._1237.

glycerol degradation V
- Phosphoenolpyruvate + Glycerone <-> Pyruvate + Glycerone-phosphate in the cytosol. Phosphoenolpyruvate:glycerone phosphotransferase (EC 2.7.1.121), encoded by 1590_._197_._peg_._2821 or 1590_._197_._peg_._2821 or 1590_._197_._peg_._2822 or (1590_._197_._peg_._2823 or 1590_._197_._peg_._2824).

Fatty Acid Degradation
- NAD + 1-Alcohol <-> NADH + H+ + RCHO in the cytosol. primary_alcohol:NAD+ oxidoreductase (EC 1.1.1.1, 1.1.1.71), encoded by 1590_._197_._peg_._1283 or 1590_._197_._peg_._1539 or 1590_._197_._peg_._18 or 1590_._197_._peg_._3303 or 1590_._197_._peg_._600.
- 2 Acetyl-CoA -> CoA + Acetoacetyl-CoA in the cytosol. Acetyl-CoA:acetyl-CoA C-acetyltransferase (EC 2.3.1.9), no gene assigned.

heterolactic fermentation
- NAD + 6-Phospho-D-gluconate <-> NADH + CO2 + D-Ribulose5-phosphate in the cytosol. rxn11040 (EC 1.1.1.343, 1.1.1.44), encoded by 1590_._197_._peg_._1947 or 1590_._197_._peg_._2144.

ATP biosynthesis
- ADP [cytosol] + Phosphate [cytosol] + 4 H+ [extracellular] <-> H2O [cytosol] + ATP [cytosol] + 3 H+ [cytosol]. F(1)-ATPase (EC 3.6.3.14, 7.1.2.2), encoded by 1590_._197_._peg_._2064 and 1590_._197_._peg_._2065 and 1590_._197_._peg_._2066 and 1590_._197_._peg_._2067.

D-Alanine metabolism
- L-Alanine <-> D-Alanine in the cytosol. alanine racemase (EC 5.1.1.1), encoded by 1590_._197_._peg_._1465 or (1590_._197_._peg_._1932 or 1590_._197_._peg_._2735).
- ATP + 2 D-Alanine -> ADP + Phosphate + H+ + Ala-Ala in the cytosol. D-AlanineD-Alanine ligase (ADP-forming) (EC 6.3.2.4), no gene assigned.

Citrate cycle (TCA cycle)
- L-Malate <-> H2O + Fumarate in the cytosol. (S)-malate hydro-lyase (fumarate-forming) (EC 4.2.1.2), encoded by 1590_._197_._peg_._433.

Lipopolysaccharide biosynthesis
- CTP + KDO -> PPi + H+ + CMP-KDO in the cytosol. CTP:3-deoxy-D-manno-octulosonate cytidylyltransferase (EC 2.7.7.38), encoded by 1590_._197_._peg_._352.

superpathway of methylglyoxal degradation
- D-Lactate + Ubiquinone-8 -> Pyruvate + Ubiquinol-8 in the cytosol. D-lactate dehydrogenase (EC 1.1.-.-, 1.1.2.4, 1.1.5.-), encoded by 1590_._197_._peg_._1595 or 1590_._197_._peg_._2996 or 1590_._197_._peg_._359.

aerobic respiration I (cytochrome c)
- NADH + H+ + Ubiquinone-8 -> NAD + Ubiquinol-8 in the cytosol. dihydronicotinamide adenine dinucleotide-coenzyme Q reductase (EC 1.6.5.2, 1.6.5.3, 1.6.5.9), encoded by 1590_._197_._peg_._1524.

dibenzothiophene desulfurization
- H2O + 2'-Hydroxybiphenyl-2-sulfinate <-> Sulfite + 2-Biphenylol in the cytosol. 2'-hydroxybiphenyl-2-sulfinate sulfohydrolase (EC 3.13.1.3), encoded by 1590_._197_._peg_._2798 or 1590_._197_._peg_._2801 or 1590_._197_._peg_._2817.

Carotenoid biosynthesis
- Violaxanthin <-> Neoxanthin in the cytosol. violaxanthin-neoxanthin isomerase (epoxide-opening) (EC 5.3.99.9), encoded by 1590_._197_._peg_._2707 or 1590_._197_._peg_._3054.
- 9'-cis-Neoxanthin <-> 9-cis-Violaxanthin in the cytosol. violaxanthin-neoxanthin isomerase (epoxide-opening) (EC 5.3.99.9), encoded by 1590_._197_._peg_._2707 or 1590_._197_._peg_._3054.

Cyanoamino acid metabolism
- (Z)-Phenylacetaldehyde oxime <-> H2O + Benzyl cyanide in the cytosol. (Z)-phenylacetaldehyde-oxime hydro-lyase (EC 4.99.1.7), encoded by 1590_._197_._peg_._1465.

ophiobolin F biosynthesis
- Isopentenyldiphosphate + Geranylgeranyl diphosphate -> PPi + H+ + pendp in the cytosol. geranylgeranyl-diphosphate:isopentenyl-diphosphate transtransferase (EC 2.5.1.81), encoded by (1590_._197_._peg_._416 or 1590_._197_._peg_._473) or 1590_._197_._peg_._472.

Metabolism of xenobiotics by cytochrome P450
- NADH + H+ + Chloral hydrate <-> H2O + NAD + Trichloroethanol in the cytosol. Trichloroethanol:NAD+ oxidoreductase (EC 1.1.1.1), encoded by 1590_._197_._peg_._1283 or 1590_._197_._peg_._1539 or 1590_._197_._peg_._18 or 1590_._197_._peg_._3303 or 1590_._197_._peg_._600.

Glycosphingolipid biosynthesis - ganglio series
- CMP-N-acetylneuraminate + GM3 <-> CMP + H+ + GD3 in the cytosol. CMP-N-acetylneuraminate:alpha-N-acetylneuraminyl-2,3-beta-D-galactoside alpha-2,8-N-acetylneuraminyltransferase (EC 2.4.99.8), encoded by 1590_._197_._peg_._2000.

Benzoate degradation
- H+ + 4-Carboxymuconolactone -> CO2 + 3-oxoadipate-enol-lactone in the cytosol. 4-Carboxymuconolactone carboxy-lyase (EC 4.1.1.44), encoded by 1590_._197_._peg_._2222 or 1590_._197_._peg_._524.
- H2O + NADP + CO2 + Quinol -> NADPH + O2 + 2 H+ + 4-Hydroxybenzoate in the cytosol. 4-hydroxybenzoate,NADPH:oxygen oxidoreductase (1-hydroxylating, decarboxylating) (EC 1.14.13.64), no gene assigned.

L-methionine salvage from L-homocysteine
- Homocysteine + S-Methyl-L-methionine <-> 2 L-Methionine + H+ in the cytosol. S-methylmethionine homocysteine transmethylase (EC 2.1.1.10), encoded by 1590_._197_._peg_._1773.

Zeatin biosynthesis
- ATP + DMAPP <-> PPi + H+ + Isopentenyl-ATP in the cytosol. 2-Isopentenyl-diphosphate:ATP delta2-isopentenyltransferase (EC 2.5.1.-, 2.5.1.112), encoded by 1590_._197_._peg_._2595.
- ADP + DMAPP <-> PPi + H+ + Isopentenyl-ADP in the cytosol. 2-Isopentenyl-diphosphate:ADP delta2-isopentenyltransferase (EC 2.5.1.-, 2.5.1.112), encoded by 1590_._197_._peg_._2595.

L-lysine biosynthesis V
- NADPH + H+ + N2-Acetyl-L-aminoadipyl-delta-phosphate -> NADP + Phosphate + N2-Acetyl-L-aminoadipate semialdehyde in the cytosol. rxn04658 (EC 1.2.1.-), encoded by 1590_._197_._peg_._2097.

Sesquiterpenoid and triterpenoid biosynthesis
- Farnesyldiphosphate <-> PPi + H+ + alpha-Farnesene in the cytosol. (2E,6E)-farnesyl-diphosphate lyase [(3E,6E)-alpha-farnesene-forming] (EC 4.2.3.46), encoded by 1590_._197_._peg_._339.

Drug metabolism - other enzymes
- PRPP + 5-FU <-> PPi + 5-Fluorouridine monophosphate in the cytosol. 5-fluorouridine monophosphate:diphosphate phospho-alpha-D-ribosyl-transferase (EC 2.4.2.10), encoded by 1590_._197_._peg_._728.
- H2O + H+ + 5'-Deoxy-5-fluorocytidine <-> NH3 + Doxifluridine in the cytosol. 5'-deoxy-5-fluorocytidine aminohydrolase (EC 3.5.4.5), encoded by 1590_._197_._peg_._1997.

Styrene degradation
- H2O + Acrylamide -> NH3 + Acrylate in the cytosol. AMID5 (EC 3.5.1.4), encoded by 1590_._197_._peg_._2370.

C5-Branched dibasic acid metabolism
- CO2 + 2-Oxobutyrate <-> H+ + Methyloxaloacetate in the cytosol. methyloxaloacetate carboxy-lyase (2-oxobutanoate-forming) (EC 4.1.1.3), encoded by 1590_._197_._peg_._82.

Tyrosine metabolism
- O2 + 2 p-hydroxyphenylpyruvate <-> 2 CO2 + 2 4-Hydroxyphenylacetate in the cytosol. 4-Hydroxyphenylpyruvate:oxygen oxidoreductase (decarboxylating) (EC 1.2.3.13), encoded by 1590_._197_._peg_._1267 or 1590_._197_._peg_._1269 or 1590_._197_._peg_._2470 or 1590_._197_._peg_._3014 or 1590_._197_._peg_._3016.
- NAD + 3,4-Dihydroxyphenylethyleneglycol <-> NADH + H+ + 3,4-Dihydroxymandelaldehyde in the cytosol. 3,4-Dihydroxyphenylethyleneglycol:NAD+ oxidoreductase (EC 1.1.1.1), encoded by 1590_._197_._peg_._1283 or 1590_._197_._peg_._1539 or 1590_._197_._peg_._18 or 1590_._197_._peg_._3303 or 1590_._197_._peg_._600.

sedoheptulose bisphosphate bypass
- ATP + Sedoheptulose7-phosphate <-> ADP + H+ + Sedoheptulose 1,7-bisphosphate in the cytosol. ATP:Sedoheptulose 7-phosphate 1-phosphotransferase (EC 2.7.1.11), encoded by 1590_._197_._peg_._221 or (1590_._197_._peg_._1797 or 1590_._197_._peg_._2433).

pentose phosphate pathway (oxidative branch) I
- NADP + D-glucose-6-phosphate <-> NADPH + H+ + 6-phospho-D-glucono-1-5-lactone in the cytosol. D-glucose-6-phosphate:NADP+ 1-oxidoreductase (EC 1.1.1.363, 1.1.1.49), encoded by 1590_._197_._peg_._694.

superpathway of pentose and pentitol degradation
- D-Arabinonate <-> H2O + 2-Dehydro-3-deoxy-D-xylonate in the cytosol. D-Arabinonate hydro-lyase (EC 4.2.1.5), encoded by 1590_._197_._peg_._2845.

L-isoleucine degradation I
- NAD + CoA + 3MOP -> NADH + CO2 + 2-Methylbutyryl-CoA in the cytosol. (S)-3-methyl-2-oxopentanoate:NAD+ 2-oxidoreductase (CoA-methylbutanoylating) (EC 1.2.1.-, 1.2.1.25), no gene assigned.

L-leucine degradation I
- NAD + CoA + 4MOP -> NADH + CO2 + Isovaleryl-CoA in the cytosol. 4-methyl-2-oxopentanoate:NAD+ oxidoreductase (CoA-mehtylpropanoylating) (EC 1.2.1.25), no gene assigned.

superpathway of ergosterol biosynthesis I
- NADP + 2 PPi + H+ + Supraene -> NADPH + 2 Farnesyldiphosphate in the cytosol. Squalene synthase (EC 2.5.1.21), no gene assigned.

enterobacterial common antigen biosynthesis
- UDP-N-acetylglucosamine + Undecaprenylphosphate -> UMP + Undecaprenyl diphospho N-acetyl-glucosamine in the cytosol. UDP-N-acetyl-D-glucosamine:undecaprenyl-phosphate N-acetyl-D-glucosamine phosphotransferase (EC 2.7.8.33), no gene assigned.